Phenylalanine metabolism in an organism or community that the file does not name
Subsystem of Aliivibrio_sp_A23_bc67_testmultiplegenomes (TheMEMOLab/SalmonMicrobialGenomeAtlas_SMGA), a genome-scale metabolic model of an organism or community that the file does not name. It holds 12 reactions and 17 genes.

- L-Arogenate + H+ -> CO2 + H2O + L-phenylalanine in the cytosol. L-Arogenate hydro-lyase (EC 4.2.1.51, 4.2.1.91), encoded by Aliivibrio_sp._A23_bc67__testmultiplegenomes.RAST.CDS.1678.
- 2-Oxoglutarate + L-phenylalanine <-> L-glutamate + keto-phenylpyruvate in the cytosol. Phenylalanine Transaminase (EC 2.6.1.1, 2.6.1.5, 2.6.1.57), encoded by Aliivibrio_sp._A23_bc67__testmultiplegenomes.RAST.CDS.1991 or (Aliivibrio_sp._A23_bc67__testmultiplegenomes.RAST.CDS.3381 or Aliivibrio_sp._A23_bc67__testmultiplegenomes.RAST.CDS.747 or Aliivibrio_sp._A23_bc67__testmultiplegenomes.RAST.CDS.1377).
- D-Erythrose 4-phosphate + H2O + Phosphoenolpyruvate -> 2-Dehydro-3-deoxy-D-arabino-heptonate 7-phosphate + phosphate in the cytosol. 3-deoxy-D-arabino-heptulosonate 7-phosphate synthetase (EC 2.5.1.54), encoded by Aliivibrio_sp._A23_bc67__testmultiplegenomes.RAST.CDS.3244 or Aliivibrio_sp._A23_bc67__testmultiplegenomes.RAST.CDS.1747 or Aliivibrio_sp._A23_bc67__testmultiplegenomes.RAST.CDS.2475.
- 2-Dehydro-3-deoxy-D-arabino-heptonate 7-phosphate -> 3-Dehydroquinate + phosphate in the cytosol. 3-dehydroquinate synthase (EC 4.2.3.4), encoded by Aliivibrio_sp._A23_bc67__testmultiplegenomes.RAST.CDS.512.
- 3-Dehydroquinate -> 3-Dehydroshikimate + H2O in the cytosol. 3-dehydroquinate dehydratase, irreversible (EC 4.2.1.10), encoded by Aliivibrio_sp._A23_bc67__testmultiplegenomes.RAST.CDS.427.
- 3-Dehydroshikimate + H+ + NADPH <-> NADP+ + Shikimate in the cytosol. shikimate dehydrogenase (EC 1.1.1.25, 1.1.1.282), encoded by Aliivibrio_sp._A23_bc67__testmultiplegenomes.RAST.CDS.290.
- ATP + Shikimate -> ADP + H+ + Shikimate 5-phosphate in the cytosol. shikimate kinase (EC 2.7.1.71), encoded by Aliivibrio_sp._A23_bc67__testmultiplegenomes.RAST.CDS.511.
- Phosphoenolpyruvate + Shikimate 5-phosphate <-> 5-O-(1-Carboxyvinyl)-3-phosphoshikimate + phosphate in the cytosol. 3-phosphoshikimate 1-carboxyvinyltransferase (EC 2.5.1.19), encoded by Aliivibrio_sp._A23_bc67__testmultiplegenomes.RAST.CDS.2474 or Aliivibrio_sp._A23_bc67__testmultiplegenomes.RAST.CDS.1034.
- 5-O-(1-Carboxyvinyl)-3-phosphoshikimate -> chorismate + phosphate in the cytosol. chorismate synthase (EC 4.2.3.5), encoded by Aliivibrio_sp._A23_bc67__testmultiplegenomes.RAST.CDS.987.
- chorismate -> Prephenate in the cytosol. chorismate mutase (EC 5.4.99.5), encoded by (Aliivibrio_sp._A23_bc67__testmultiplegenomes.RAST.CDS.2474 or Aliivibrio_sp._A23_bc67__testmultiplegenomes.RAST.CDS.2467) or (Aliivibrio_sp._A23_bc67__testmultiplegenomes.RAST.CDS.1678 or Aliivibrio_sp._A23_bc67__testmultiplegenomes.RAST.CDS.2467).
- H+ + Prephenate -> CO2 + H2O + keto-phenylpyruvate in the cytosol. prephenate dehydratase (EC 4.2.1.51, 4.2.1.91), encoded by (Aliivibrio_sp._A23_bc67__testmultiplegenomes.RAST.CDS.2467 or Aliivibrio_sp._A23_bc67__testmultiplegenomes.RAST.CDS.2474) or (Aliivibrio_sp._A23_bc67__testmultiplegenomes.RAST.CDS.1678 or Aliivibrio_sp._A23_bc67__testmultiplegenomes.RAST.CDS.2467).
- H2O + 2-Oxopent-4-enoate -> 4-Hydroxy-2-oxopentanoate in the cytosol. 2-oxopent-4-enoate hydratase (EC 4.2.1.80), encoded by Aliivibrio_sp._A23_bc67__testmultiplegenomes.RAST.CDS.1952.

Genes: Aliivibrio_sp._A23_bc67__testmultiplegenomes.RAST.CDS.1678, Aliivibrio_sp._A23_bc67__testmultiplegenomes.RAST.CDS.2474, Aliivibrio_sp._A23_bc67__testmultiplegenomes.RAST.CDS.2467, Aliivibrio_sp._A23_bc67__testmultiplegenomes.RAST.CDS.987, Aliivibrio_sp._A23_bc67__testmultiplegenomes.RAST.CDS.3244, Aliivibrio_sp._A23_bc67__testmultiplegenomes.RAST.CDS.1747, Aliivibrio_sp._A23_bc67__testmultiplegenomes.RAST.CDS.2475, Aliivibrio_sp._A23_bc67__testmultiplegenomes.RAST.CDS.512, Aliivibrio_sp._A23_bc67__testmultiplegenomes.RAST.CDS.427, Aliivibrio_sp._A23_bc67__testmultiplegenomes.RAST.CDS.1952, Aliivibrio_sp._A23_bc67__testmultiplegenomes.RAST.CDS.1991, Aliivibrio_sp._A23_bc67__testmultiplegenomes.RAST.CDS.3381, Aliivibrio_sp._A23_bc67__testmultiplegenomes.RAST.CDS.747, Aliivibrio_sp._A23_bc67__testmultiplegenomes.RAST.CDS.1377, Aliivibrio_sp._A23_bc67__testmultiplegenomes.RAST.CDS.1034, Aliivibrio_sp._A23_bc67__testmultiplegenomes.RAST.CDS.290, Aliivibrio_sp._A23_bc67__testmultiplegenomes.RAST.CDS.511